Pathway: Taurine and hypotaurine metabolism - Francisella philomiragia O#319-067
KEGG pathway fpx00430
Organism: Francisella philomiragia O#319-067 (Prokaryotes > Bacteria > other Gammaproteobacteria > Francisella)
Derived from the reference map by orthology, which does not show that the pathway is active here.
Class: Metabolism > Metabolism of other amino acids

Phosphate acetyltransferase-acetate kinase pathway, acetyl-CoA => acetate (module M00579, complete in this genome)
(1) Acetyl-CoA <=> Acetyl phosphate. Acetyl-CoA + Orthophosphate <=> CoA + Acetyl phosphate (R00230, EC 2.3.1.8). Catalysed by phosphate acetyltransferase: pta (KU46_647).
(2) Acetyl phosphate <=> Acetate. ATP + Acetate <=> ADP + Acetyl phosphate (R00315, EC 2.7.2.1). Catalysed by acetate kinase: ackA (KU46_646).

Further reactions
  L-Cysteate => Taurine. L-Cysteate <=> Taurine + CO2 (R01682, EC 4.1.1.15). Catalysed by glutamate decarboxylase: KU46_426.
  Taurine => 5-L-Glutamyl-taurine. (5-L-Glutamyl)-peptide + Taurine <=> Peptide + 5-L-Glutamyl-taurine (R01687, EC 2.3.2.2). Catalysed by gamma-glutamyltranspeptidase / glutathione hydrolase: ggt (KU46_1332).
  3-Sulfino-L-alanine => Hypotaurine. 3-Sulfino-L-alanine <=> Hypotaurine + CO2 (R02466, EC 4.1.1.15). Catalysed by glutamate decarboxylase: KU46_426.

Modules complete in this genome
  Phosphate acetyltransferase-acetate kinase pathway, acetyl-CoA => acetate (M00579)
